Purine synthesis in Escherichia coli DEC5C
Subsystem of AGORA2 Escherichia coli DEC5C, a genome-scale metabolic model of Escherichia coli DEC5C, version 2.01. It holds 13 reactions and 13 genes.

1. adenylsuccinate lyase, EC 4.3.2.2
   N6-(1,2-Dicarboxyethyl)-AMP <-> AMP + Fumarate  (cytosol)
   Genes: (WP_000423729.1 or BC01_RS08050) or (WP_000423729.1 or BC01_RS08050)
   Rhea 16856; KEGG R01083; MetaNetX MNXR95493

2. adenylosuccinate lyase, EC 4.3.2.2
   (S)-2-[5-Amino-1-(5-phospho-D-ribosyl)imidazole-4-carboxamido]succinate <-> 5-Amino-1-(5-Phospho-D-ribosyl)imidazole-4-carboxamide + Fumarate  (cytosol)
   Genes: (WP_000423729.1 or BC01_RS08050) or (WP_000423729.1 or BC01_RS08050)
   MetaNetX MNXR95494

3. Phosphoribosylaminoimidazolecarboxamide Formyltransferase, EC 2.1.2.3
   10-Formyltetrahydrofolate + 5-Amino-1-(5-Phospho-D-ribosyl)imidazole-4-carboxamide <-> 5-Formamido-1-(5-phospho-D-ribosyl)imidazole-4-carboxamide + 5,6,7,8-Tetrahydrofolate  (cytosol)
   Genes: 868157.3.4899_12.peg
   Rhea 22195; KEGG R04560; MetaNetX MNXR95639

4. IMP Cyclohydrolase, EC 2.1.2.3, 3.5.4.10
   Water + IMP <-> 5-Formamido-1-(5-phospho-D-ribosyl)imidazole-4-carboxamide  (cytosol)
   Genes: 868157.3.4899_12.peg
   Rhea 18448; KEGG R01127; MetaNetX MNXR100783

5. Glutamine Phosphoribosyldiphosphate Amidotransferase, EC 2.4.2.14
   L-glutamine + Water + 5-Phospho-alpha-D-ribose 1-diphosphate -> L-glutamate + Diphosphate + 5-Phospho-beta-D-ribosylamine  (cytosol)
   Genes: 868157.3.2939.peg
   Rhea 14908; KEGG R01072; MetaNetX MNXR100287

6. phosphoribosylglycinamide synthetase, EC 6.3.4.13
   ATP + Glycine + 5-Phospho-beta-D-ribosylamine -> ADP + N1-(5-Phospho-D-ribosyl)glycinamide + proton + hydrogenphosphate  (cytosol)
   Genes: 868157.3.4898.peg
   MetaNetX MNXR69784

7. phosphoribosylglycinamide formyltransferase, irreversible, EC 2.1.2.2
   10-Formyltetrahydrofolate + N1-(5-Phospho-D-ribosyl)glycinamide -> N2-Formyl-N1-(5-phospho-D-ribosyl)glycinamide + proton + 5,6,7,8-Tetrahydrofolate  (cytosol)
   Genes: 868157.3.3116_3.peg
   MetaNetX MNXR2551

8. Phosphoribosylformylglycinamidine Synthase, EC 6.3.5.3
   ATP + N2-Formyl-N1-(5-phospho-D-ribosyl)glycinamide + L-glutamine + Water -> ADP + 2-(Formamido)-N1-(5-phospho-D-ribosyl)acetamidine + L-glutamate + proton + hydrogenphosphate  (cytosol)
   Genes: 868157.3.3180_5_6.peg or 868157.3.3180_5_6.peg
   MetaNetX MNXR103165

9. phosphoribosylaminoimidazole synthase, EC 6.3.3.1
   ATP + 2-(Formamido)-N1-(5-phospho-D-ribosyl)acetamidine -> ADP + 5-amino-1-(5-phospho-D-ribosyl)imidazole + 2 proton + hydrogenphosphate  (cytosol)
   Genes: 868157.3.3115_8.peg
   MetaNetX MNXR103157

10. Phosphoribosylaminoimidazole carboxylase, EC 4.1.1.21
   5-amino-1-(5-phospho-D-ribosyl)imidazole + ATP + Bicarbonate -> 5-amino-1-(5-phospho-D-ribosyl)imidazole-4-carboxylate + ADP + proton + hydrogenphosphate  (cytosol)
   Genes: 868157.3.3289_9.peg
   MetaNetX MNXR79878

11. phosphoribosylaminoimidazolesuccinocarboxamide synthase, EC 6.3.2.6
   5-amino-1-(5-phospho-D-ribosyl)imidazole-4-carboxylate + L-aspartate + ATP -> (S)-2-[5-Amino-1-(5-phospho-D-ribosyl)imidazole-4-carboxamido]succinate + ADP + proton + hydrogenphosphate  (cytosol)
   Genes: 868157.3.3091_10.peg
   MetaNetX MNXR103158

12. GAR transformylase-T, EC 2.1.2.-
   ATP + Formate + N1-(5-Phospho-D-ribosyl)glycinamide -> ADP + N2-Formyl-N1-(5-phospho-D-ribosyl)glycinamide + proton + hydrogenphosphate  (cytosol)
   Genes: BC01_RS11815 or WP_000173471.1
   MetaNetX MNXR2552

13. Insosine Kinase, EC 2.7.1.73
   ATP + Inosine -> ADP + proton + IMP  (cytosol)
   Genes: BC01_RS03380
   Rhea 21143; KEGG R01131; MetaNetX MNXR100845

Genes: WP_000423729.1, BC01_RS08050, 868157.3.4899_12.peg, 868157.3.3289_9.peg, 868157.3.3116_3.peg, BC01_RS11815, WP_000173471.1, 868157.3.2939.peg, BC01_RS03380, 868157.3.4898.peg, 868157.3.3115_8.peg, 868157.3.3091_10.peg, 868157.3.3180_5_6.peg